Purine metabolism in an organism or community that the file does not name
Subsystem of SRR9275266.asm1 (Gibbons-Lab/2021_microbiome_course_data), a genome-scale metabolic model of an organism or community that the file does not name. It holds 12 reactions and 6 genes.
The model file names no subsystems; reactions are grouped by the subsystem or pathway that their identifiers have in BiGG, VMH, KEGG or MetaCyc, so a group may be only a fragment of its pathway.

1. DGTP:pyruvate 2-O-phosphotransferase, cytosol, EC 2.7.1.40
   DGDP + H+ + Phosphoenolpyruvate => DGTP + Pyruvate  (cytosol)
   Genes: k79_117_26

2. Allantoin transport in via proton symport
   Allantoin [extracellular space] + H+ [extracellular space] => Allantoin [cytosol] + H+ [cytosol]

3. ANTDR
   ATP + Reduced FMN => DATP + FMN C17H19N4O9P + H2O  (cytosol)
   Genes: k79_1_18

4. AP3S
   ADP + ATP + 4 H+ => P1,P3-Bis(5-adenosyl) triphosphate + Diphosphate  (cytosol)
   Genes: k79_7_39

5. TPHAP
   H2O + P1,P3-Bis(5-adenosyl) triphosphate => ADP + AMP + 5 H+  (cytosol)

6. ATAH_1
   Allantoate + H2O <=> (-)-Ureidoglycolate + Urea  (cytosol)

7. Deoxyguanosine kinase, EC 2.7.1.113, 2.7.1.145, 2.7.1.74
   ATP + Deoxyguanosine => ADP + DGMP + H+  (cytosol)
   Genes: k79_194_81

8. GDPDPKE
   ATP + GTP + 6 H+ => AMP + PppGpp  (cytosol)
   Genes: k79_309_97

9. PPGPPDPE
   H2O + PppGpp => GTP + 7 H+ + Diphosphate  (cytosol)
   Genes: k79_309_97

10. Nucleoside diphosphate kinase  ATPIDP, EC 2.7.4.6
   ATP + IDP <=> ADP + ITP  (cytosol)
   Genes: k79_309_251

11. RNTR2_2
   Reduced FMN + GTP => DGTP + FMN C17H19N4O9P + H2O  (cytosol)
   Genes: k79_1_18

12. DATP:pyruvate O2-phosphotransferase Purine metabolism EC:2.7.1.40
   DADP + H+ + Phosphoenolpyruvate => DATP + Pyruvate  (cytosol)
   Genes: k79_117_26